Path2Models BMID000000141650: Aminobenzoate degradation
Organism: Cyanothece sp. (strain PCC 8801)
6 reactions and 7 genes.
The model assigns no subsystems; reactions are grouped by the KEGG pathway of their KEGG reaction, so a group may be only a fragment of its pathway. Arrows are two-way because the pipeline did not curate directions.

1. 4-Nitrophenyl phosphate phosphohydrolase (MNXR6332_i), EC 3.1.3.1, 3.1.3.2, 3.1.3.41
   H2O + 4-nitrophenyl phosphate ⇌ H(+) + 4-nitrophenolate + phosphate  (intracellular)
   Genes: PCC8801_0884 or PCC8801_1983 or PCC8801_4022

2. Benzoyl phosphate phosphohydrolase (MNXR59251_i), EC 3.6.1.7
   H2O + Benzoyl phosphate ⇌ 2 H(+) + benzoate + phosphate  (intracellular)
   Genes: PCC8801_2947

3. Acylamide aminohydrolase (MNXR9831_i), EC 3.5.1.13, 3.5.1.4, 3.5.5.1
   H2O + benzamide ⇌ NH4(+) + benzoate  (intracellular)
   Genes: PCC8801_1372

4. benzoylformate carboxy-lyase (benzaldehyde-forming) (MNXR7078_i), EC 4.1.1.7
   H(+) + phenylglyoxylate ⇌ CO(2) + benzaldehyde  (intracellular)
   Genes: PCC8801_1906

5. 4-Hydroxybenzoylformate carboxy-lyase (MNXR15111_i), EC 4.1.1.7
   H(+) + 4-hydroxyphenylglyoxylate ⇌ CO(2) + 4-hydroxybenzaldehyde  (intracellular)
   Genes: PCC8801_1906

6. mandelate racemase (MNXR6778_i), EC 5.1.2.2
   (S)-mandelate ⇌ (R)-mandelate  (intracellular)
   Genes: MetaCyc_GHLK_4396_MONOMER

Genes: PCC8801_0884, PCC8801_1983, PCC8801_4022, PCC8801_2947, PCC8801_1372, PCC8801_1906, MetaCyc_GHLK_4396_MONOMER